One subsystem of Path2Models BMID000000142222, a genome-scale metabolic model of Solitalea canadensis (strain ATCC 29591 / DSM 3403 / NBRC 15130 / NCIMB 12057 / USAM 9D): 5 reactions and 12 genes.
The model assigns no subsystems; reactions are grouped by the KEGG pathway of their KEGG reaction, so a group may be only a fragment of its pathway. Arrows are two-way because the pipeline did not curate directions.

1. L-Alanine:NAD+ oxidoreductase (deaminating), EC 1.4.1.1
   H2O + L-alanine zwitterion + NAD(+) <=> H(+) + NADH(2-) + NH4(+) + pyruvate  (intracellular)
   Genes: Solca_1183 or Solca_3987

2. L-glutamate:NAD+ oxidoreductase (deaminating), EC 1.4.1.2, 1.4.1.3, 1.4.1.4
   H2O + NAD(+) + L-glutamate <=> H(+) + NADH(2-) + NH4(+) + 2-oxoglutarate  (intracellular)
   Genes: Solca_0892 or Solca_3901 or Solca_1373 or Solca_1374 or Solca_2091 or Solca_2633 or Solca_3443

3. acetyl-CoA:phosphate acetyltransferase, EC 2.3.1.8
   CoA + acetyl phosphate(2-) <=> acetyl-CoA(4-) + phosphate  (intracellular)
   Genes: Solca_1158

4. (5-L-glutamyl)-peptide:taurine 5-glutamyltransferase, EC 2.3.2.2
   taurine + (5-L-Glutamyl)-peptide <=> a peptide + 5-Glutamyl-taurine  (intracellular)
   Genes: Solca_3145

5. ATP:acetate phosphotransferase, EC 2.7.2.1, 2.7.2.15
   acetyl phosphate(2-) + ADP <=> acetate + ATP  (intracellular)
   Genes: Solca_1157

Genes: Solca_1183, Solca_3987, Solca_0892, Solca_3901, Solca_1373, Solca_1374, Solca_2091, Solca_2633, Solca_3443, Solca_1158, Solca_3145, Solca_1157

Subsystem: Taurine and hypotaurine metabolism